Path2Models BMID000000142751: Peptidoglycan biosynthesis
Organism: Bacillus subtilis subsp. subtilis str. BSP1
14 reactions and 11 genes.
The model assigns no subsystems; reactions are grouped by the KEGG pathway of their KEGG reaction, so a group may be only a fragment of its pathway. Arrows are two-way because the pipeline did not curate directions.

- H(+) + UDP-N-acetylmuramoyl-L-alanyl-D-glutamyl-6-carboxy-L-lysyl-D-alanyl-D-alanine + ADP + phosphate ⇌ UDP-N-acetylmuramoyl-L-alanyl-D-gamma-glutamyl-meso-2,6-diaminoheptanedioate(4-) + ATP + D-alanyl-D-alanine in the intracellular. UDP-N-acetylmuramoyl-L-alanyl-D-glutamyl-meso-2,6-diaminoheptanedioate:D-alanyl-D-alanine ligase(ADP-forming) (EC 6.3.2.10, 6.3.2.15), encoded by A7A1_1598. KEGG R04617.
- H(+) + D-alanyl-D-alanine + ADP + phosphate ⇌ 2 D-alanine zwitterion + ATP in the intracellular. D-alanine:D-alanine ligase (ADP-forming) (EC 6.3.2.4), encoded by A7A1_1599. KEGG R01150.
- H(+) + ADP + UDP-N-acetyl-alpha-D-muramoyl-L-alanyl-gamma-D-glutamyl-L-lysyl-D-alanyl-D-alanine + phosphate ⇌ ATP + D-alanyl-D-alanine + UDP-N-acetylmuramoyl-L-alanyl-D-gamma-glutamyl-L-lysine(3-) in the intracellular. UDP-N-acetylmuramoyl-L-alanyl-D-glutamyl-L-lysine:alanyl-D-alanine ligase (ADP-forming) (EC 6.3.2.10), encoded by A7A1_1598. KEGG R04573.
- H(+) + UDP-N-acetylmuramoyl-L-alanyl-D-gamma-glutamyl-meso-2,6-diaminoheptanedioate(4-) + ADP + phosphate ⇌ ATP + meso-2,6-diaminopimelic acid dizwitterion + UDP-N-acetylmuramoyl-L-alanyl-D-glutamate(4-) in the intracellular. UDP-N-acetylmuramoyl-L-alanyl-D-glutamate:(L)-meso-2,6-diaminoheptanedioate gamma-ligase (ADP-forming) (EC 6.3.2.13), encoded by A7A1_0508. KEGG R02788.
- H(+) + ADP + phosphate + UDP-N-acetylmuramoyl-L-alanyl-D-glutamate(4-) ⇌ UDP-N-acetylmuramoyl-L-alaninate(3-) + ATP + D-glutamate in the intracellular. UDP-N-acetylmuramoyl-L-alanine:D-glutamate ligase(ADP-forming) (EC 6.3.2.9), encoded by A7A1_0506. KEGG R02783.
- H(+) + UDP-N-acetylmuramoyl-L-alaninate(3-) + ADP + phosphate ⇌ ATP + L-alanine zwitterion + UDP-N-acetyl-alpha-D-muramate in the intracellular. UDP-N-acetylmuramate:L-alanine ligase (ADP-forming) (EC 6.3.2.8), encoded by A7A1_1695. KEGG R03193.
- H(+) + NADH(2-) + UDP-N-acetyl-3-O-(1-carboxylatovinyl)-alpha-D-glucosamine ⇌ UDP-N-acetyl-alpha-D-muramate + NAD(+) in the intracellular. UDP-N-acetylmuramate:NADP+ oxidoreductase (EC 1.1.1.158), encoded by A7A1_0502. KEGG R03191.
- H(+) + UDP-N-acetyl-3-O-(1-carboxylatovinyl)-alpha-D-glucosamine + NADPH ⇌ NADP(+) + UDP-N-acetyl-alpha-D-muramate in the intracellular. UDP-N-acetylmuramate:NADP+ oxidoreductase (EC 1.1.1.158), encoded by A7A1_0502. KEGG R03192.
- H2O + Undecaprenyl diphosphate ⇌ H(+) + ditrans,octacis-undecaprenyl phosphate + phosphate in the intracellular. undecaprenyl-diphosphate phosphohydrolase (EC 3.6.1.27), encoded by A7A1_2226. KEGG R05627.
- undecaprenyldiphosphonato-N-acetylmuramoyl-L-alanyl-D-gamma-glutamyl-L-lysyl-D-alanyl-D-alanine + UMP(2-) ⇌ UDP-N-acetyl-alpha-D-muramoyl-L-alanyl-gamma-D-glutamyl-L-lysyl-D-alanyl-D-alanine + ditrans,octacis-undecaprenyl phosphate in the intracellular. UDPMurAc(oyl-L-Ala-D-gamma-Glu-L-Lys-D-Ala-D-Ala):undecaprenyl-phosphate phospho-N-acetylmuramoyl-pentapeptide-transferase (EC 2.7.8.13), encoded by A7A1_0507. KEGG R05629.
- UDP-N-acetylmuramoyl-L-alanyl-D-glutamyl-6-carboxy-L-lysyl-D-alanyl-D-alanine + ditrans,octacis-undecaprenyl phosphate ⇌ N-acetylmuramoyl-L-alanyl-D-glutamyl-meso-2,6-diaminopimelyl-D-alanyl-D-alanine-diphosphoundecaprenol + UMP(2-) in the intracellular. UDP-N-acetylmuramoyl-L-alanyl-gamma-D-glutamyl-meso-2,6-diaminopimeloyl-D-alanyl-D-alanine:undecaprenyl-phosphate phospho-N-acetylmuramoyl-pentapeptide-transferase (EC 2.7.8.13), encoded by A7A1_0507. KEGG R05630.
- H(+) + N-acetylmuramoyl-L-alanyl-D-glutamyl-meso-2,6-diaminopimelyl-D-alanyl-D-alanine-diphosphoundecaprenyl-N-acetylglucosamine + UDP ⇌ N-acetylmuramoyl-L-alanyl-D-glutamyl-meso-2,6-diaminopimelyl-D-alanyl-D-alanine-diphosphoundecaprenol + UDP-N-acetyl-alpha-D-glucosamine(2-) in the intracellular. UDP-N-acetyl-D-glucosamine:undecaprenyl-diphospho-N-acetylmuramoyl-L-alanyl-gamma-D-glutamyl-meso-2,6-diaminopimeloyl-D-alanyl-D-alanine 4-beta-N-acetylglucosaminlytransferase (EC 2.4.1.227), encoded by A7A1_0504. KEGG R05032, R06174.
- UDP-N-acetyl-alpha-D-glucosamine(2-) + phosphoenolpyruvate ⇌ UDP-N-acetyl-3-O-(1-carboxylatovinyl)-alpha-D-glucosamine + phosphate in the intracellular. Phosphoenolpyruvate:UDP-N-acetyl-D-glucosamine 1-carboxyvinyl-transferase (EC 2.5.1.7), encoded by A7A1_1035 or A7A1_2732. KEGG R00660.
- H(+) + undecaprenyldiphosphonato-N-acetyl-(N-acetylglucosaminyl)muramoyl-L-alanyl-gamma-D-glutamyl-L-lysyl-D-alanyl-D-alanine + UDP ⇌ undecaprenyldiphosphonato-N-acetylmuramoyl-L-alanyl-D-gamma-glutamyl-L-lysyl-D-alanyl-D-alanine + UDP-N-acetyl-alpha-D-glucosamine(2-) in the intracellular. UDP-N-acetyl-D-glucosamine:N-acetyl-alpha-D-muramyl(oyl-L-Ala-gamma-D-Glu-L-Lys-D-Ala-D-Ala)-diphosphoundecaprenol 4-beta-N-acetylglucosaminlytransferase (EC 2.4.1.227), encoded by A7A1_0504. KEGG R05662, R06173.

Genes: A7A1_1598, A7A1_0508, A7A1_1695, A7A1_0506, A7A1_1599, A7A1_1035, A7A1_2732, A7A1_0502, A7A1_2226, A7A1_0504, A7A1_0507